Transport, extracellular in an organism or community that the file does not name
Subsystem of lane821s003038_bin.1.o (franciscozorrilla/soil_auxo), a genome-scale metabolic model of an organism or community that the file does not name. It holds 36 reactions and 53 genes.
The model file names no subsystems; reactions are grouped by the subsystem or pathway that their identifiers have in BiGG, VMH, KEGG or MetaCyc, so a group may be only a fragment of its pathway.

1. 2 Methylbutanal transport  extracellular (2MBALDt)
   2 methylbutyraldehyde [cytosol] ⇌ 2 methylbutyraldehyde [extracellular space]

2. 4 aminobutyrate reversible transport in via proton symport (ABUTt2r)
   4-Aminobutanoate [extracellular space] + H+ [extracellular space] → 4-Aminobutanoate [cytosol] + H+ [cytosol]
   Genes: k141_156_flag_0_multi_1414_1518_len_117468_62

3. Acetaldehyde reversible transport (ACALDt)
   Acetaldehyde [extracellular space] ⇌ Acetaldehyde [cytosol]
   Genes: none (spontaneous)

4. L alanine reversible transport via proton symport (ALAt2r)
   L-Alanine [extracellular space] + H+ [extracellular space] → L-Alanine [cytosol] + H+ [cytosol]
   Genes: k141_1_flag_1_multi_1754_4916_len_28064_10 or k141_329_flag_0_multi_1611_6467_len_40763_37 or k141_53_flag_0_multi_1291_8251_len_177249_15

5. L arganine reversible transport via proton symport (ARGt2r)
   L-Arginine [extracellular space] + H+ [extracellular space] → L-Arginine [cytosol] + H+ [cytosol]
   Genes: k141_165_flag_0_multi_1582_5802_len_45367_44 or k141_203_flag_0_multi_1261_3743_len_48511_29 or k141_325_flag_0_multi_1538_4822_len_71425_31

6. Biotin uptake (BTNt2i)
   Biotin [extracellular space] + H+ [extracellular space] → Biotin [cytosol] + H+ [cytosol]
   Genes: k141_400_flag_1_multi_1331_2987_len_45690_32

7. Citrate reversible transport via symport (CITt2r)
   Citrate [extracellular space] + H+ [extracellular space] → Citrate [cytosol] + H+ [cytosol]
   Genes: k141_301_flag_0_multi_1972_0000_len_74453_51

8. CO2 transporter via diffusion (CO2t)
   CO2 [extracellular space] ⇌ CO2 [cytosol]
   Genes: none (spontaneous)

9. Deoxyadenosine transport in via proton symport (DADNt2)
   Deoxyadenosine [extracellular space] + H+ [extracellular space] → Deoxyadenosine [cytosol] + H+ [cytosol]
   Genes: k141_241_flag_0_multi_1404_4439_len_60730_8

10. Deoxycytidine transport in via proton symport (DCYTt2)
   Deoxycytidine [extracellular space] + H+ [extracellular space] → Deoxycytidine [cytosol] + H+ [cytosol]
   Genes: k141_406_flag_0_multi_1880_9444_len_42908_23 or k141_414_flag_0_multi_1567_5339_len_147642_3

11. Deoxyribose transport via ABC system (DRIBabc)
   ATP [cytosol] + Deoxyribose [extracellular space] + H2O [cytosol] → ADP [cytosol] + Deoxyribose [cytosol] + H+ [cytosol] + Phosphate [cytosol]
   Genes: k141_9_flag_0_multi_2784_5739_len_78549_64 and k141_9_flag_0_multi_2784_5739_len_78549_65 and k141_9_flag_0_multi_2784_5739_len_78549_66 and k141_9_flag_0_multi_2784_5739_len_78549_67

12. Ethanolamine transport via diffusion  extracellular (ETHAt)
   Ethanolamine [extracellular space] ⇌ Ethanolamine [cytosol]
   Genes: k141_156_flag_0_multi_1414_1518_len_117468_105

13. D-glucose transport in via proton symport (GLCt2)
   D-Glucose [extracellular space] + H+ [extracellular space] → D-Glucose [cytosol] + H+ [cytosol]
   Genes: k141_255_flag_0_multi_2094_4918_len_26991_18

14. Glycolate transport via proton symport, reversible (GLYCLTt2r)
   Glycolate [extracellular space] + H+ [extracellular space] → Glycolate [cytosol] + H+ [cytosol]
   Genes: k141_222_flag_0_multi_1582_1185_len_10498_7 or k141_273_flag_0_multi_1403_5722_len_39494_29

15. Glycerol transport via channel (GLYCt)
   Glycerol [cytosol] ⇌ Glycerol [extracellular space]
   Genes: k141_1_flag_1_multi_1754_4916_len_28064_7

16. Glycine reversible transport via proton symport (GLYt2r)
   Glycine [extracellular space] + H+ [extracellular space] → Glycine [cytosol] + H+ [cytosol]
   Genes: k141_236_flag_0_multi_1863_0730_len_142823_7 or k141_98_flag_0_multi_1955_0000_len_72914_17

17. Guanosine transport in via proton symport (GSNt2)
   Guanosine [extracellular space] + H+ [extracellular space] → Guanosine [cytosol] + H+ [cytosol]
   Genes: k141_241_flag_0_multi_1404_4439_len_60730_8

18. Guanine reversible transport via proton symport (GUAt2r)
   Guanine [extracellular space] + H+ [extracellular space] → Guanine [cytosol] + H+ [cytosol]
   Genes: k141_181_flag_0_multi_1912_0000_len_46121_26 or k141_406_flag_0_multi_1880_9444_len_42908_9

19. H2O transport via diffusion (H2Ot)
   H2O [extracellular space] ⇌ H2O [cytosol]
   Genes: none (spontaneous)

20. Hypoxanthine reversible transport via proton symport (HXANt2r)
   H+ [extracellular space] + Hypoxanthine [extracellular space] → H+ [cytosol] + Hypoxanthine [cytosol]
   Genes: k141_181_flag_0_multi_1912_0000_len_46121_26 or k141_406_flag_0_multi_1880_9444_len_42908_9

21. Potassium reversible transport  via proton symport (Kt2r)
   H+ [extracellular space] + Potassium [extracellular space] → H+ [cytosol] + Potassium [cytosol]
   Genes: k141_34_flag_0_multi_1375_8503_len_110362_20 or (k141_266_flag_0_multi_1575_1146_len_89080_13 and k141_266_flag_0_multi_1575_1146_len_89080_77) or (k141_310_flag_0_multi_1765_4519_len_111911_59 and k141_34_flag_0_multi_1375_8503_len_110362_4)

22. L lysine reversible transport via proton symport (LYSt2r)
   H+ [extracellular space] + L-Lysine [extracellular space] → H+ [cytosol] + L-Lysine [cytosol]
   Genes: k141_312_flag_0_multi_1770_2615_len_149689_141

23. L lactate reversible transport via proton symport (L_LACt2r)
   H+ [extracellular space] + L-Lactate [extracellular space] → H+ [cytosol] + L-Lactate [cytosol]
   Genes: k141_222_flag_0_multi_1582_1185_len_10498_7 or k141_273_flag_0_multi_1403_5722_len_39494_29

24. Sodium proton antiporter  HNA is 11 (NAt3_1)
   H+ [extracellular space] + Sodium [cytosol] → H+ [cytosol] + Sodium [extracellular space]
   Genes: k141_201_flag_0_multi_1844_3512_len_431985_50 or k141_201_flag_0_multi_1844_3512_len_431985_51 or k141_201_flag_0_multi_1844_3512_len_431985_52 or k141_201_flag_0_multi_1844_3512_len_431985_53 or k141_201_flag_0_multi_1844_3512_len_431985_54 or k141_201_flag_0_multi_1844_3512_len_431985_55 or k141_201_flag_0_multi_1844_3512_len_431985_56 or k141_236_flag_0_multi_1863_0730_len_142823_43 or k141_266_flag_0_multi_1575_1146_len_89080_5 or k141_407_flag_0_multi_1876_0505_len_37680_4

25. Ammonia reversible transport (NH4t)
   Ammonium [extracellular space] ⇌ Ammonium [cytosol]
   Genes: k141_236_flag_0_multi_1863_0730_len_142823_78 or k141_26_flag_0_multi_1785_1577_len_63718_25

26. NO transport (diffusion) (NOt)
   Nitric oxide [extracellular space] ⇌ Nitric oxide [cytosol]

27. Phosphate reversible transport via symport (PIt2r)
   H+ [extracellular space] + Phosphate [extracellular space] → H+ [cytosol] + Phosphate [cytosol]
   Genes: k141_199_flag_0_multi_1701_0134_len_80541_17

28. Pantothenate reversible transport via proton symport (PNTOt2)
   H+ [extracellular space] + (R)-Pantothenate [extracellular space] → H+ [cytosol] + (R)-Pantothenate [cytosol]
   Genes: k141_406_flag_0_multi_1880_9444_len_42908_31

29. L proline reversible transport via proton symport (PROt2r)
   H+ [extracellular space] + L-Proline [extracellular space] → H+ [cytosol] + L-Proline [cytosol]
   Genes: k141_1_flag_1_multi_1754_4916_len_28064_16 or k141_201_flag_0_multi_1844_3512_len_431985_5 or k141_210_flag_0_multi_1357_4460_len_58926_27 or k141_236_flag_0_multi_1863_0730_len_142823_53 or k141_295_flag_0_multi_1900_4636_len_42644_23

30. Na+/Proline-L symporter (PROt4)
   Sodium [extracellular space] + L-Proline [extracellular space] → Sodium [cytosol] + L-Proline [cytosol]
   Genes: k141_236_flag_0_multi_1863_0730_len_142823_53 or k141_312_flag_0_multi_1770_2615_len_149689_81

31. Pyridoxine transport via diffusion (PYDXNtr)
   Pyridoxine [extracellular space] ⇌ Pyridoxine [cytosol]

32. Spermidine transport in via proton antiport (SPMDt3i)
   H+ [extracellular space] + Spermidine [cytosol] → H+ [cytosol] + Spermidine [extracellular space]
   Genes: k141_241_flag_0_multi_1404_4439_len_60730_29

33. Succinate transport via proton symport (SUCCt2r)
   H+ [extracellular space] + Succinate [extracellular space] → H+ [cytosol] + Succinate [cytosol]
   Genes: k141_236_flag_0_multi_1863_0730_len_142823_71

34. Thiamine transport in via proton symport (THMt2)
   H+ [extracellular space] + Thiamin [extracellular space] → H+ [cytosol] + Thiamin [cytosol]

35. Uridine transport in via proton symport (URIt2)
   H+ [extracellular space] + Uridine [extracellular space] → H+ [cytosol] + Uridine [cytosol]
   Genes: k141_406_flag_0_multi_1880_9444_len_42908_23 or k141_414_flag_0_multi_1567_5339_len_147642_3

36. Xanthosine transport in via proton symport (XTSNt2)
   H+ [extracellular space] + Xanthosine [extracellular space] → H+ [cytosol] + Xanthosine [cytosol]
   Genes: k141_241_flag_0_multi_1404_4439_len_60730_8

Genes: k141_156_flag_0_multi_1414_1518_len_117468_62, k141_1_flag_1_multi_1754_4916_len_28064_10, k141_329_flag_0_multi_1611_6467_len_40763_37, k141_53_flag_0_multi_1291_8251_len_177249_15, k141_165_flag_0_multi_1582_5802_len_45367_44, k141_203_flag_0_multi_1261_3743_len_48511_29, k141_325_flag_0_multi_1538_4822_len_71425_31, k141_400_flag_1_multi_1331_2987_len_45690_32, k141_301_flag_0_multi_1972_0000_len_74453_51, k141_241_flag_0_multi_1404_4439_len_60730_8, k141_406_flag_0_multi_1880_9444_len_42908_23, k141_414_flag_0_multi_1567_5339_len_147642_3, k141_9_flag_0_multi_2784_5739_len_78549_64, k141_9_flag_0_multi_2784_5739_len_78549_65, k141_9_flag_0_multi_2784_5739_len_78549_66, k141_9_flag_0_multi_2784_5739_len_78549_67, k141_156_flag_0_multi_1414_1518_len_117468_105, k141_255_flag_0_multi_2094_4918_len_26991_18, k141_222_flag_0_multi_1582_1185_len_10498_7, k141_273_flag_0_multi_1403_5722_len_39494_29, k141_1_flag_1_multi_1754_4916_len_28064_7, k141_236_flag_0_multi_1863_0730_len_142823_7, k141_98_flag_0_multi_1955_0000_len_72914_17, k141_181_flag_0_multi_1912_0000_len_46121_26, k141_406_flag_0_multi_1880_9444_len_42908_9, k141_34_flag_0_multi_1375_8503_len_110362_20, k141_266_flag_0_multi_1575_1146_len_89080_13, k141_266_flag_0_multi_1575_1146_len_89080_77, k141_310_flag_0_multi_1765_4519_len_111911_59, k141_34_flag_0_multi_1375_8503_len_110362_4, k141_312_flag_0_multi_1770_2615_len_149689_141, k141_201_flag_0_multi_1844_3512_len_431985_50, k141_201_flag_0_multi_1844_3512_len_431985_51, k141_201_flag_0_multi_1844_3512_len_431985_52, k141_201_flag_0_multi_1844_3512_len_431985_53, k141_201_flag_0_multi_1844_3512_len_431985_54, k141_201_flag_0_multi_1844_3512_len_431985_55, k141_201_flag_0_multi_1844_3512_len_431985_56, k141_236_flag_0_multi_1863_0730_len_142823_43, k141_266_flag_0_multi_1575_1146_len_89080_5, k141_407_flag_0_multi_1876_0505_len_37680_4, k141_236_flag_0_multi_1863_0730_len_142823_78, k141_26_flag_0_multi_1785_1577_len_63718_25, k141_199_flag_0_multi_1701_0134_len_80541_17, k141_406_flag_0_multi_1880_9444_len_42908_31, k141_1_flag_1_multi_1754_4916_len_28064_16, k141_201_flag_0_multi_1844_3512_len_431985_5, k141_210_flag_0_multi_1357_4460_len_58926_27, k141_236_flag_0_multi_1863_0730_len_142823_53, k141_295_flag_0_multi_1900_4636_len_42644_23, k141_312_flag_0_multi_1770_2615_len_149689_81, k141_241_flag_0_multi_1404_4439_len_60730_29, k141_236_flag_0_multi_1863_0730_len_142823_71